One subsystem of AGORA2 Streptococcus agalactiae GB00640, a genome-scale metabolic model of Streptococcus agalactiae GB00640, version 2.01: 10 reactions and 17 genes.

reaction | equation | compartment | EC | gene rule | PMID
tRNA uracil 4-sulfurtransferase | Adenylyl-[ThiS protein] + S-sulfanylcysteine-[IscS protein] + NADPH <-> AMP + HS-[IscS protein] + NADP+ + Thiocarboxy-[ThiS protein] | cytosol | - | 1154925.3.178_21.peg | -
thiazole phosphate synthesis | ATP + L-cysteine + 1-deoxy-D-xylulose 5-phosphate + L-tyrosine -> 4-Hydroxy-benzyl alcohol + 4-Methyl-5-(2-phosphoethyl)-thiazole + L-alanine + AMP + CO2 + H2O + H+ + Diphosphate | cytosol | - | unknown genes and (SAG0334_RS113290 or WP_000173348.1 or WP_000863500.1 or WP_000639605.1) and unknown genes | -
thiamine-phosphate diphosphorylase | 2-Methyl-4-amino-5-hydroxymethylpyrimidine diphosphate + 4-Methyl-5-(2-phosphoethyl)-thiazole + H+ -> Diphosphate + Thiamin monophosphate | cytosol | 2.5.1.3 | SAG0334_RS111935 | -
thiamine-phosphate kinase | ATP + Thiamin monophosphate -> ADP + Thiamine diphosphate | cytosol | 2.7.4.16 | SAG0334_RS120260 or WP_000241524.1 | -
Thiamine-phosphate diphosphorylase | 2-Methyl-4-amino-5-hydroxymethylpyrimidine diphosphate + 4-Methyl-5-[2-(phosphonooxy)ethyl]-1,3-thiazole-2-carboxylate + 2 H+ <-> CO2 + Diphosphate + Thiamin monophosphate | cytosol | - | 1154925.3.1832_5.peg | -
Thiamin Pyrophosphokinase (Ec 2.7.6.2) | ATP + Thiamin -> AMP + H+ + Thiamine diphosphate | cytosol | 2.7.6.2 | SAG0334_RS113640 | -
thiaminase | H2O + Thiamin -> 4-Amino-5-hydroxymethyl-2-methylpyrimidine + 4-Methyl-5-(2-hydroxyethyl)-thiazole + H+ | cytosol | 3.5.99.2 | SAG0334_RS0110810 or (WP_001263962.1 or SAG0334_RS112135) | -
hydroxymethylpyrimidine kinase (ATP) | 4-Amino-5-hydroxymethyl-2-methylpyrimidine + ATP -> 4-Amino-2-methyl-5-phosphomethylpyrimidine + ADP + H+ | cytosol | 2.7.1.49 | SAG0334_RS111945 | -
phosphomethylpyrimidine kinase | 4-Amino-2-methyl-5-phosphomethylpyrimidine + ATP -> 2-Methyl-4-amino-5-hydroxymethylpyrimidine diphosphate + ADP | cytosol | 2.7.4.7 | 1154925.3.1830_18.peg | -
hydroxyethylthiazole kinase | 4-Methyl-5-(2-hydroxyethyl)-thiazole + ATP -> 4-Methyl-5-(2-phosphoethyl)-thiazole + ADP + H+ | cytosol | 2.7.1.50 | SAG0334_RS111940 or WP_000280423.1 | -

Subsystem: Thiamine metabolism